One subsystem of v4.1.2 (Halion1/dFBA-Y.lipo), a genome-scale metabolic model of Yarrowia lipolytica: 35 reactions and 41 genes.

1. acetyl-CoA C-acetyltransferase, EC 2.3.1.9
   2 acetyl-CoA => acetoacetyl-CoA + CoA  (cytoplasm)
   Genes: YALI0B08536g or YALI0E11099g

2. catalase, EC 1.11.1.6
   2 hydrogen peroxide => 2 H2O + oxygen  (cytoplasm)
   Genes: YALI0E34265g or YALI0E34749g or YALI0F30987g
   Evidence: PMID 3536508

3. catalase, EC 1.11.1.6
   2 hydrogen peroxide => 2 H2O + oxygen  (peroxisome)
   Genes: YALI0E34265g or YALI0E34749g or YALI0F30987g
   Evidence: PMID 9931255

4. citrate to cis-aconitate(3-), cytoplasmic, EC 4.2.1.3
   citrate <=> cis-aconitate + H2O  (cytoplasm)
   Genes: YALI0D09361g or YALI0E14949g
   Evidence: PMID 15975908

5. cis-aconitate(3-) to isocitrate, EC 4.2.1.3
   cis-aconitate + H2O <=> isocitrate  (cytoplasm)
   Genes: YALI0D09361g or YALI0E14949g
   Evidence: PMID 15975908

6. isocitrate lyase, EC 4.1.3.1, 4.1.3.30
   isocitrate => glyoxylate + succinate  (cytoplasm)
   Genes: YALI0C16885g or YALI0F31999g

7. alanine glyoxylate aminotransferase, EC 2.6.1.44
   glyoxylate + L-alanine => L-glycine + pyruvate  (cytoplasm)
   Genes: YALI0E16643g
   Note: Reaction included due to bidirectional BLAST with S. cerevisiae gene, added by getModelFromHomology

8. glycine hydroxymethyltransferase, EC 2.1.2.1
   L-serine + THF <=> 5,10-methylenetetrahydrofolate + H2O + L-glycine  (cytoplasm)
   Genes: YALI0D22484g or YALI0E16346g
   Evidence: PMID 8852837

9. malate synthase, EC 2.3.3.9
   acetyl-CoA + glyoxylate + H2O => (S)-malate + CoA + H+  (cytoplasm)
   Genes: YALI0D19140g or YALI0E15708g

10. malate dehydrogenase, cytoplasmic, EC 1.1.1.37
   (S)-malate + NAD <=> H+ + NADH + oxaloacetate  (cytoplasm)
   Genes: YALI0E14190g
   Evidence: PMID 11914276
   Note: Reaction included due to bidirectional BLAST with S. cerevisiae gene, added by getModelFromHomology

11. glutamine synthetase, EC 6.3.1.2
   ammonium + ATP + L-glutamate => ADP + H+ + L-glutamine + phosphate  (cytoplasm)
   Genes: YALI0F00506g
   Evidence: PMID 9611819
   Note: Reaction included due to bidirectional BLAST with S. cerevisiae gene, added by getModelFromHomology

12. glycine hydroxymethyltransferase, EC 2.1.2.1
   L-serine + THF <=> 5,10-methylenetetrahydrofolate + H2O + L-glycine  (mitochondrion)
   Genes: YALI0D22484g or YALI0E16346g
   Evidence: PMID 22672422, 8852837

13. glycine cleavage system, EC 1.4.4.2, 1.8.1.4, 2.1.2.10
   L-glycine + NAD + THF => 5,10-methylenetetrahydrofolate + ammonium + CO2 + NADH  (mitochondrion)
   Genes: YALI0E00242g and YALI0F02849g and YALI0D20768g and YALI0A09856g
   Note: Reaction included due to orthology and bidirectional BLAST with S. cerevisiae gene, added by getModelFromHomology, manual curated grRules

14. glycine-cleavage complex (lipoamide), EC 1.4.4.2, 1.8.1.4, 2.1.2.10
   H+ + L-glycine + lipoamide => CO2 + S(8)-aminomethyldihydrolipoamide  (mitochondrion)
   Genes: YALI0E00242g and YALI0F02849g and YALI0D20768g and YALI0A09856g
   Note: Reaction included due to orthology and bidirectional BLAST with S. cerevisiae gene, added by getModelFromHomology, manual curated grRules

15. glycine-cleavage system (lipoamide), EC 1.4.4.2, 1.8.1.4, 2.1.2.10
   S(8)-aminomethyldihydrolipoamide + THF => 5,10-methylenetetrahydrofolate + ammonium + dihydrolipoamide  (mitochondrion)
   Genes: YALI0E00242g and YALI0F02849g and YALI0D20768g and YALI0A09856g
   Note: Reaction included due to orthology and bidirectional BLAST with S. cerevisiae gene, added by getModelFromHomology, manual curated grRules

16. glycine-cleavage complex (lipoamide), EC 1.2.4.2, 1.4.4.2, 1.8.1.4, 2.1.2.10, 2.3.1.61
   dihydrolipoamide + NAD => H+ + lipoamide + NADH  (mitochondrion)
   Genes: YALI0E00242g and YALI0F02849g and YALI0D20768g and YALI0A09856g
   Note: Reaction included due to orthology and bidirectional BLAST with S. cerevisiae gene, added by getModelFromHomology, manual curated grRules

17. oxoglutarate dehydrogenase (lipoamide), EC 1.2.4.2, 1.8.1.4, 2.3.1.61
   2-oxoglutarate + H+ + lipoamide => CO2 + S(8)-succinyldihydrolipoamide  (mitochondrion)
   Genes: YALI0E16929g and YALI0D20768g and YALI0E33517g
   Evidence: PMID 10224250
   Note: Reaction included due to bidirectional BLAST with S. cerevisiae gene, added by getModelFromHomology

18. oxoglutarate dehydrogenase (dihydrolipoamide S-succinyltransferase), EC 1.2.4.2, 1.8.1.4, 2.3.1.61
   CoA + S(8)-succinyldihydrolipoamide => dihydrolipoamide + succinyl-CoA  (mitochondrion)
   Genes: YALI0E16929g and YALI0D20768g and YALI0E33517g
   Evidence: PMID 2178788
   Note: Reaction included due to bidirectional BLAST with S. cerevisiae gene, added by getModelFromHomology

19. glycine-cleavage complex (lipoylprotein), EC 1.4.4.2, 1.8.1.4, 2.1.2.10
   H+ + L-glycine + lipoylprotein => CO2 + S(8)-aminomethyldihydrolipoylprotein  (mitochondrion)
   Genes: YALI0E00242g and YALI0F02849g and YALI0D20768g and YALI0A09856g
   Note: Reaction included due to orthology and bidirectional BLAST with S. cerevisiae gene, added by getModelFromHomology, manual curated grRules

20. glycine-cleavage complex (lipoylprotein), EC 1.4.4.2, 1.8.1.4, 2.1.2.10
   S(8)-aminomethyldihydrolipoylprotein + THF => 5,10-methylenetetrahydrofolate + ammonium + dihydrolipoylprotein  (mitochondrion)
   Genes: YALI0E00242g and YALI0F02849g and YALI0D20768g and YALI0A09856g
   Note: Reaction included due to orthology and bidirectional BLAST with S. cerevisiae gene, added by getModelFromHomology, manual curated grRules

21. glycine-cleavage complex (lipoylprotein), EC 1.4.4.2, 1.8.1.4, 2.1.2.10
   dihydrolipoylprotein + NAD => H+ + lipoylprotein + NADH  (mitochondrion)
   Genes: YALI0E00242g and YALI0F02849g and YALI0D20768g and YALI0A09856g
   Note: Reaction included due to orthology and bidirectional BLAST with S. cerevisiae gene, added by getModelFromHomology, manual curated grRules

22. malate dehydrogenase, EC 1.1.1.37
   (S)-malate + NAD <=> H+ + NADH + oxaloacetate  (mitochondrion)
   Genes: YALI0D16753g or YALI0E14190g
   Evidence: PMID 9175438

23. 2-methylcitrate synthase, EC 2.3.3.1
   H2O + oxaloacetate + propionyl-CoA => 2-methylcitrate + CoA + H+  (mitochondrion)
   Genes: YALI0E00638g or YALI0E02684g
   Evidence: PMID 16332871

24. citrate synthase, EC 2.3.3.1
   acetyl-CoA + H2O + oxaloacetate => citrate + CoA + H+  (mitochondrion)
   Genes: YALI0E00638g or YALI0E02684g
   Evidence: PMID 9140965
   Note: Reaction included due to orthology and bidirectional BLAST with S. cerevisiae gene, added by getModelFromHomology

25. citrate to cis-aconitate(3-), EC 4.2.1.3
   citrate <=> cis-aconitate + H2O  (mitochondrion)
   Genes: YALI0D09361g or YALI0E14949g
   Evidence: PMID 21623372

26. cis-aconitate(3-) to isocitrate, EC 4.2.1.3
   cis-aconitate + H2O <=> isocitrate  (mitochondrion)
   Genes: YALI0D09361g or YALI0E14949g
   Evidence: PMID 21623372

27. malate synthase, EC 2.3.3.9
   acetyl-CoA + glyoxylate + H2O => (S)-malate + CoA + H+  (peroxisome)
   Genes: YALI0D19140g or YALI0E15708g
   Evidence: PMID 11846793

28. malate dehydrogenase, peroxisomal, EC 1.1.1.37
   (S)-malate + NAD <=> H+ + NADH + oxaloacetate  (peroxisome)
   Genes: YALI0D16753g or YALI0E14190g
   Evidence: PMID 9175438
   Note: Reaction included due to bidirectional BLAST with S. cerevisiae gene, added by getModelFromHomology

29. citrate synthase, peroxisomal, EC 2.3.3.16
   acetyl-CoA + H2O + oxaloacetate => CoA + H+ + citrate  (peroxisome)
   Genes: YALI0E00638g or YALI0E02684g
   Evidence: PMID 10587442
   Note: Reaction included due to bidirectional BLAST with S. cerevisiae gene, added by getModelFromHomology

30. methylisocitrate lyase, EC 4.1.3.30
   (2S,3R)-3-hydroxybutane-1,2,3-tricarboxylic acid => pyruvate + succinate  (mitochondrion)
   Genes: YALI0C16885g or YALI0F31999g
   Evidence: PMID 16332871

31. pyruvate dehydrogenase, EC 1.2.4.1, 1.8.1.4, 2.3.1.12
   CoA + NAD + pyruvate => acetyl-CoA + CO2 + NADH  (mitochondrion)
   Genes: YALI0E27005g and YALI0F20702g and YALI0D20768g and YALI0B09845g and YALI0D23683g
   Evidence: PMID 8433986
   Note: Reaction included due to orthology and bidirectional BLAST with S. cerevisiae gene, added by getModelFromHomology, manual curated grRules

32. acetyl-CoA C-acetyltransferase, EC 2.3.1.9
   2 acetyl-CoA => acetoacetyl-CoA + CoA  (mitochondrion)
   Genes: YALI0B08536g or YALI0E11099g

33. N-formyl-L-kynurenine amidohydrolase, EC 3.5.1.9
   H2O + N-formyl-L-kynurenine => formate + H+ + L-kynurenine  (cytoplasm)
   Genes: YALI0C06732g or YALI0E03806g
   Evidence: PMID 18205391
   Note: Reaction included due to orthology with S. cerevisiae gene, added by getModelFromHomology

34. formate dehydrogenase, EC 1.2.1.2
   formate + NAD => CO2 + NADH  (cytoplasm)
   Genes: YALI0A12353g or YALI0B19976g or YALI0B22506g or YALI0C08074g or YALI0C14344g or YALI0E14256g or YALI0E15840g or YALI0F13937g or YALI0F15983g or YALI0F28765g
   Note: Reaction included due to bidirectional BLAST with S. cerevisiae gene, added by getModelFromHomology

35. tetrahydrofolate aminomethyltransferase, EC 1.4.4.2, 1.8.1.4, 2.1.2.10
   5,10-methenyl-THF + H2O => 5-formyltetrahydrofolic acid + H+  (mitochondrion)
   Genes: YALI0E00242g and YALI0F02849g and YALI0D20768g and YALI0A09856g
   Note: Reaction included due to orthology and bidirectional BLAST with S. cerevisiae gene, added by getModelFromHomology, manual curated grRules

Subsystem: Glyoxylate and dicarboxylate metabolism